One subsystem of AGORA2 Pseudomonas aeruginosa AH16, a genome-scale metabolic model of Pseudomonas aeruginosa AH16, version 2.01: 4 reactions and 4 genes.
Reactions are grouped by the subsystem they have in other AGORA2 strains.

1. alpha,beta-Dihydroxyethyl-TPP:formaldehyde glycolaldehydetransferase
   alpha,beta-Dihydroxyethyl-ThDP + formaldehyde <-> glycerone + H+ + Thiamine diphosphate  (cytoplasm)
   Genes: WP_003102816.1

2. D-Xylulose-5-phosphate:formaldehyde glycolaldehydetransferase
   formaldehyde + D-xylulose 5-phosphate(2-) <-> glycerone + Glyceraldehyde 3-phosphate  (cytoplasm)
   Genes: WP_003102816.1

3. formaldehyde dehydrogenase, EC 1.1.1, 1.1.1.284
   hydroxymethylglutathione + NAD+ <-> S-formylglutathionate(1-) + H+ + NADH  (cytoplasm)
   Genes: B223_RS0113690 or WP_003092351.1
   MetaNetX MNXR2062

4. S-(hydroxymethyl)glutathione:NADP+ oxidoreductase, EC 1.1.1.284
   S-(hydroxymethyl)glutathione(1-) + NADP+ <-> S-formylglutathionate(1-) + H+ + NADPH  (cytoplasm)
   Genes: WP_003088939.1 or WP_003092351.1 or B223_RS0113690
   MetaNetX MNXR8605

Subsystem: Methane metabolism